Path2Models BMID000000142176: Citrate cycle (TCA cycle)
Organism: Gardnerella vaginalis (strain HMP9231)
6 reactions and 5 genes.
The model assigns no subsystems; reactions are grouped by the KEGG pathway of their KEGG reaction, so a group may be only a fragment of its pathway. Arrows are two-way because the pipeline did not curate directions.

1. Succinate:ubiquinone oxidoreductase, EC 1.3.5.1
   succinate(2-) + Ubiquinone ⇌ Ubiquinol + fumarate(2-)  (intracellular)
   Genes: HMPREF9231_0611 or HMPREF9231_0988

2. pyruvate:thiamin diphosphate acetaldehydetransferase (decarboxylating), EC 1.2.4.1, 2.2.1.6, 4.1.1.1
   H(+) + H(+) + pyruvate + Thiamine diphosphate ⇌ CO(2) + 2-Hydroxyethyl-ThPP  (intracellular)
   Genes: HMPREF9231_0674

3. pyruvate:ferredoxin 2-oxidoreductase (CoA-acetylating), EC 1.2.7.-, 1.2.7.1
   H(+) + CO(2) + reduced ferredoxin + acetyl-CoA(4-) ⇌ CoA + oxidized ferredoxin + pyruvate  (intracellular)
   Genes: HMPREF9231_0919

4. ATP:oxaloacetate carboxy-lyase (transphosphorylating;phosphoenolpyruvate-forming), EC 4.1.1.49
   CO(2) + ADP + phosphoenolpyruvate ⇌ ATP + oxaloacetate  (intracellular)
   Genes: HMPREF9231_0029

5. GTP:oxaloacetate carboxy-lyase (adding GTP;phosphoenolpyruvate-forming), EC 4.1.1.32
   H(+) + oxaloacetate + GTP ⇌ CO(2) + GDP(2-) + phosphoenolpyruvate  (intracellular)
   Genes: HMPREF9231_0029

6. ITP:oxaloacetate carboxy-lyase (adding ITP; phosphoenolpyruvate-forming), EC 4.1.1.32, 4.1.1.49
   H(+) + CO(2) + phosphoenolpyruvate + IDP ⇌ ITP(3-) + oxaloacetate  (intracellular)
   Genes: HMPREF9231_0029

Genes: HMPREF9231_0674, HMPREF9231_0919, HMPREF9231_0029, HMPREF9231_0611, HMPREF9231_0988